Reactions with no subsystem in Streptococcus pneumoniae GA62681
Subsystem of AGORA2 Streptococcus pneumoniae GA62681, a genome-scale metabolic model of Streptococcus pneumoniae GA62681, version 2.01. It holds 4 reactions and 5 genes.

1. ATP synthase (four protons for one ATP) (ATPS4), EC 3.6.3.14
   ADP [cytosol] + 4 H+ [extracellular space] + phosphate [cytosol] -> ATP [cytosol] + H2O [cytosol] + 3 H+ [cytosol]
   Genes: CN36_RS10080 and CN36_RS10075 and unknown gene and CN36_RS10085 and unknown genes and CN36_RS10095 and CN36_RS10090

2. Trimethylamine N-oxide reductase (menaquinol 8) (TMAOR1), EC 1.6.6.9
   H+ + Menaquinol 8 + Trimethylamine N-oxide -> H2O + Menaquinone 8 + trimethylamine  (cytosol)

3. bio1
   0.0079397 10-Formyltetrahydrofolate + 0.0079397 2-Demethylmenaquinone 8 + 0.0079397 5-Methyltetrahydrofolate + 0.0079397 acyl carrier protein + 0.0018061 Peptidoglycan polymer (n subunits) + 0.0079397 Adenosylcobalamin + 0.0018061 Anteisoheptadecanoyllipoteichoic acid (n=24), linked, unsubstituted + 0.0018061 Anteisoheptadecanoyllipoteichoic acid (n=24), linked, N-acetyl-D-glucosamine + 0.0018061 Anteisoheptadecanoyllipoteichoic acid (n=24), linked, D-alanine substituted + 0.0018061 Anteisoheptadecanoyllipoteichoic acid (n=24), linked, glucose substituted + 0.26756 L-alanine + 0.0079397 S-Adenosyl-L-methionine + 0.1934 L-arginine + 0.14833 L-asparagine + 0.14833 L-aspartate + 41.2914 ATP + 0.0079397 calcium(2+) + 0.0079397 Chloride + 0.0085871 cardiolipin (tetraoctadecanoyl, n-C18:0) + 0.0085871 cardiolipin (14-methyl-hexadecanoyl, anteiso-C17) + 0.0085871 cardiolipin (15-methyl-hexadecanoyl, iso-C17) + 0.0079397 CoA + 0.0079397 Co2+ + 0.026124 CTP + 0.0079397 Cu2+ + 0.056954 L-cysteine + 0.016206 dATP + 0.01067 dCTP + 0.01067 dGTP + DNA replication + 0.016206 dTTP + 0.0079397 FAD + 0.0079397 Fe2+ + 0.0079397 Fe3+ + 0.261 L-glutamine + 0.261 L-glutamate + 0.40933 Glycine + 0.0018061 glycerol teichoic acid (n=45), linked, unsubstituted + 0.0018061 glycerol teichoic acid (n=45), linked, D-ala substituted + 0.0018061 glycerol teichoic acid (n=45), linked, glucose substituted + 0.0079397 Reduced glutathione + 0.042403 GTP + 41.257 H+ + 0.081948 L-histidine + 0.0018061 Isoheptadecanoyllipoteichoic acid (n=24), linked, unsubstituted + 0.0018061 Isoheptadecanoyllipoteichoic acid (n=24), linked, N-acetyl-D-glucosamine + 0.0018061 Isoheptadecanoyllipoteichoic acid (n=24), linked, D-alanine substituted + 0.0018061 Isoheptadecanoyllipoteichoic acid (n=24), linked, glucose substituted + 0.27043 L-isoleucine + 0.0079397 potassium + 0.34746 L-leucine + 0.3237 L-lysine + 0.1135 L-methionine + 0.0079397 magnesium + 0.0079397 Mn2+ + 0.0079397 Menaquinone 8 + 0.0079397 NAD+ + 0.0079397 NADP+ + 0.0085871 phosphatidylethanolamine (dioctadecanoyl, n-C18:0) + 0.0085871 Phosphatidylethanolamine (14-methyl-hexadecanoyl, anteiso-C17) + 0.0085871 Phosphatidylethanolamine (15-methyl-hexadecanoyl, iso-C17) + 0.0085871 Phosphatidylglycerol (dioctadecanoyl, n-C18:0) + 0.0085871 Phosphatidylglycerol (14-methyl-hexadecanoyl, anteiso-C17) + 0.0085871 Phosphatidylglycerol (15-methyl-hexadecanoyl, iso-C17) + 0.17619 L-phenylalanine + 0.0079397 Protoheme + 0.16103 L-proline + Protein biosynthesis + 0.0079397 Putrescine + 0.0079397 Pyridoxal 5-phosphate + 0.0079397 Ubiquinone-8 + 0.0079397 Riboflavin + RNA transcription + 0.21675 L-serine + 0.0079397 Siroheme + 0.0079397 sulfate + 0.0079397 Spermidine + 0.0018061 Stearoyllipoteichoic acid (n=24), linked, unsubstituted + 0.0018061 Stearoyllipoteichoic acid (n=24), linked, N-acetyl-D-glucosamine + 0.0018061 Stearoyllipoteichoic acid (n=24), linked, D-alanine substituted + 0.0018061 Stearoyllipoteichoic acid (n=24), linked, glucose substituted + 0.0018061 minor teichoic acid (acetylgalactosamine glucose phosphate, n=30) + 0.0079397 5,6,7,8-Tetrahydrofolate + 0.0079397 Thiamine diphosphate + 0.18684 L-threonine + 0.054496 L-tryptophan + 0.11104 L-tyrosine + 0.0018061 Undecaprenyl diphosphate + 0.028225 UTP + 0.30772 L-valine + 0.0079397 Zinc -> 0.0072242 Peptidoglycan polymer (n-1 subunits) + 41.257 ADP + 0.0079397 apoprotein + Produced biomass + 0.0079397 Cobinamide + 0.0079397 5,6-Dimethylbenzimidazole + 45.354 H2O + 41.2491 phosphate + 0.1849 Diphosphate  (cytosol)

4. Trimethylamine N-oxide reductase (demethylmenaquinol 8) (TMAOR2), EC 1.6.6.9
   2-Demethylmenaquinol 8 + H+ + Trimethylamine N-oxide -> 2-Demethylmenaquinone 8 + H2O + trimethylamine  (cytosol)

Genes: CN36_RS10080, CN36_RS10075, CN36_RS10085, CN36_RS10095, CN36_RS10090